superpathway of pyrimidine deoxyribonucleotides de novo biosynthesis (E. coli) in an organism or community that the file does not name
Subsystem of HS (PaulineGHG/aucomana), a genome-scale metabolic model of an organism or community that the file does not name. It holds 13 reactions and 15 genes.

1. ribonucleoside-diphosphate reductase
   a reduced thioredoxin + CDP -> dCDP + an oxidized thioredoxin + H2O  (cytosol)
   Genes: (EcHS_A2811) or (EcHS_A2812) or (EcHS_A2374) or (EcHS_A2375) or (EcHS_A2929)

2. nucleoside diphosphate kinase
   dCDP + ATP -> dCTP + ADP  (cytosol)
   Genes: EcHS_A2669

3. deoxycytidine triphosphate deaminase
   H+ + dCTP + H2O -> ammonium + dUTP  (cytosol)
   Genes: EcHS_A2205

4. dUTP diphosphatase
   dUTP + H2O -> H+ + dUMP + diphosphate  (cytosol)
   Genes: EcHS_A3849

5. thymidylate synthase
   a 5,10-methylenetetrahydrofolate + dUMP -> dTMP + a 7,8-dihydrofolate  (cytosol)
   Genes: (EcHS_A2973) or (EcHS_A4071)

6. appr-1-p processing enzyme domain protein
   ATP + dTMP -> ADP + dTDP  (cytosol)
   Genes: (EcHS_A1220) or (EcHS_A1219) or (EcHS_A1202) or (EcHS_A1166)

7. nucleoside diphosphate kinase
   dTDP + ATP -> dTTP + ADP  (cytosol)
   Genes: EcHS_A2669

8. ribonucleoside-diphosphate reductase
   a reduced NrdH glutaredoxin-like protein + CDP -> dCDP + an oxidized NrdH glutaredoxin-like protein + H2O  (cytosol)
   Genes: (EcHS_A2375) or (EcHS_A2812) or (EcHS_A2374) or (EcHS_A2811) or (EcHS_A2929)

9. ribonucleoside-diphosphate reductase
   UDP + a reduced NrdH glutaredoxin-like protein -> dUDP + an oxidized NrdH glutaredoxin-like protein + H2O  (cytosol)
   Genes: (EcHS_A2812) or (EcHS_A2375) or (EcHS_A2811) or (EcHS_A2374) or (EcHS_A2929)

10. nucleoside diphosphate kinase
   dUDP + ATP -> dUTP + ADP  (cytosol)
   Genes: EcHS_A2669

11. anaerobic ribonucleoside-triphosphate reductase
   formate + CTP + H+ -> dCTP + CO2 + H2O  (cytosol)
   Genes: EcHS_A4492

12. anaerobic ribonucleoside-triphosphate reductase
   formate + UTP + H+ -> dUTP + CO2 + H2O  (cytosol)
   Genes: EcHS_A4492

13. ribonucleoside-diphosphate reductase
   UDP + a reduced thioredoxin -> dUDP + an oxidized thioredoxin + H2O  (cytosol)
   Genes: (EcHS_A2812) or (EcHS_A2375) or (EcHS_A2811) or (EcHS_A2374) or (EcHS_A2929)